One subsystem of Gut microbiome atlas model msp_0474, a genome-scale metabolic model of Dakarella massiliensis (metagenomic species pangenome msp_0474): 62 reactions.
The model file names no subsystems; reactions are grouped by the subsystem or pathway that their identifiers have in BiGG, VMH, KEGG or MetaCyc, so a group may be only a fragment of its pathway.

- H2O + ATP -> ADP + Phosphate + H+ in the cytosol. ATP phosphohydrolase (protein-secreting) (EC 3.6.1.3, 3.6.1.5, 3.6.1.8, 3.6.1.15, 3.6.3.1, 3.6.3.2, 3.6.3.3, 3.6.3.4, 3.6.3.5, 3.6.3.6, 3.6.3.7, 3.6.3.8, 3.6.3.9, 3.6.3.10, 3.6.3.11, 3.6.3.12, 3.6.3.14, 3.6.3.15, 3.6.3.16, 3.6.3.17, 3.6.3.18, 3.6.3.19, 3.6.3.20, 3.6.3.21, 3.6.3.22, 3.6.3.23, 3.6.3.24, 3.6.3.25, 3.6.3.26, 3.6.3.27, 3.6.3.28, 3.6.3.29, 3.6.3.30, 3.6.3.31, 3.6.3.32, 3.6.3.33, 3.6.3.34, 3.6.3.35, 3.6.3.36, 3.6.3.37, 3.6.3.38, 3.6.3.39, 3.6.3.40, 3.6.3.41, 3.6.3.42, 3.6.3.43, 3.6.3.44, 3.6.3.46, 3.6.3.47, 3.6.3.48, 3.6.3.49, 3.6.3.50, 3.6.3.51, 3.6.3.52, 3.6.3.53, 3.6.4.1, 3.6.4.2, 3.6.4.3, 3.6.4.4, 3.6.4.5, 3.6.4.6, 3.6.4.7, 3.6.4.8, 3.6.4.9, 3.6.4.10, 3.6.4.11, 3.6.1.-), no gene assigned.
- ATP -> PPi + cAMP in the cytosol. ATP pyrophosphate-lyase (cyclizing) (EC 4.6.1.1), no gene assigned.
- H2O + AppppA -> 2 ADP in the cytosol. P1,P4-Bis(5'-nucleosyl)-tetraphosphate nucleotidebisphosphohydrolase (EC 3.6.1.41), no gene assigned.
- ATP + AMP <-> 2 ADP in the cytosol. ATP:AMP phosphotransferase (EC 2.7.4.3), no gene assigned.
- H2O + 2 H+ + Urea -> CO2 + 2 NH3 in the cytosol. Urea amidohydrolase (EC 3.5.1.5), no gene assigned.
- H2O + AMP <-> ribose-5-phosphate + Adenine in the cytosol. AMP phosphoribohydrolase (EC 3.2.2.4), no gene assigned.
- PRPP + Adenine -> PPi + AMP in the cytosol. AMP:pyrophosphate phosphoribosyltransferase (EC 2.4.2.7, 2.4.2.8), no gene assigned.
- Phosphate + H+ + Adenosine <-> Adenine + Ribose 1-phosphate in the cytosol. Adenosine:orthophosphate ribosyltransferase (EC 2.4.2.1), no gene assigned.
- Phosphate + H+ + Deoxyadenosine <-> Adenine + deoxyribose-1-phosphate in the cytosol. Deoxyadenosine:orthophosphate ribosyltransferase (EC 2.4.2.1, 2.4.2.4), no gene assigned.
- Phosphate + H+ + Deoxyguanosine <-> Guanine + deoxyribose-1-phosphate in the cytosol. Deoxyguanosine:orthophosphate ribosyltransferase (EC 2.4.2.1, 2.4.2.4), no gene assigned.
- PRPP + Guanine -> PPi + GMP in the cytosol. GMP:pyrophosphate phosphoribosyltransferase (EC 2.4.2.7, 2.4.2.8, 2.4.2.22), no gene assigned.
- ATP + GMP <-> ADP + GDP in the cytosol. ATP:(d)GMP phosphotransferase (EC 2.7.4.8), no gene assigned.
- NADPH + 2 H+ + GMP -> NADP + NH3 + IMP in the cytosol. NADH:guanosine-5'-phosphate oxidoreductase(deaminating) (EC 1.6.6.8, 1.7.1.7), no gene assigned.
- H2O + IMP -> Phosphate + H+ + Inosine in the cytosol. Inosine 5'-monophosphate phosphohydrolase (EC 3.1.3.5, 3.1.3.5), no gene assigned.
- Phosphate + H+ + Inosine <-> HYXN + Ribose 1-phosphate in the cytosol. inosine:orthophosphate ribosyltransferase (EC 2.4.2.1, 2.4.2.15), no gene assigned.
- PRPP + HYXN -> PPi + IMP in the cytosol. IMP:pyrophosphate phosphoribosyltransferase (EC 2.4.2.8), no gene assigned.
- H2O + IMP <-> FAICAR in the cytosol. IMP 1,2-hydrolase (decyclizing) (EC 3.5.4.10), no gene assigned.
- H2O + NAD + IMP <-> NADH + H+ + XMP in the cytosol. IMP:NAD+ oxidoreductase (EC 1.1.1.205), no gene assigned.
- ATP + NH3 + XMP <-> PPi + AMP + H+ + GMP in the cytosol. Xanthosine-5'-phosphate:ammonia ligase (AMP-forming) (EC 6.3.4.1, 6.3.5.2), no gene assigned.
- H2O + GMP -> Phosphate + H+ + Guanosine in the cytosol. Guanosine 5'-monophosphate phosphohydrolase (EC 3.1.3.5, 3.1.3.5), no gene assigned.
- Phosphate + H+ + Guanosine <-> Guanine + Ribose 1-phosphate in the cytosol. guanosine:orthophosphate ribosyltransferase (EC 2.4.2.1, 2.4.2.15), no gene assigned.
- Phosphate + H+ + Xanthosine <-> XAN + Ribose 1-phosphate in the cytosol. Xanthosine:orthophosphate ribosyltransferase (EC 2.4.2.1), no gene assigned.
- PRPP + XAN -> PPi + XMP in the cytosol. XMP:pyrophosphate phosphoribosyltransferase (EC 2.4.2.22, 2.4.2.8), no gene assigned.
- H2O + ATP + L-Glutamine + XMP -> PPi + AMP + L-Glutamate + H+ + GMP in the cytosol. Xanthosine-5'-phosphate:L-glutamine amido-ligase (AMP-forming) (EC 6.3.5.2), no gene assigned.
- H2O + XMP -> Phosphate + H+ + Xanthosine in the cytosol. Xanthosine 5'-phosphate phosphohydrolase (EC 3.1.3.5, 3.1.3.5), no gene assigned.
- GTP + L-Aspartate + IMP <-> Phosphate + GDP + 2 H+ + Adenylosuccinate in the cytosol. IMP:L-aspartate ligase (GDP-forming) (EC 6.3.4.4), no gene assigned.
- Adenylosuccinate <-> AMP + Fumarate in the cytosol. N6-(1,2-Dicarboxyethyl)AMP AMP-lyase (EC 4.3.2.2), no gene assigned.
- SAICAR <-> Fumarate + AICAR in the cytosol. 1-(5'-Phosphoribosyl)-5-amino-4-(N-succinocarboxamide)-imidazole (EC 4.3.2.2), no gene assigned.
- 10-Formyltetrahydrofolate + AICAR -> Tetrahydrofolate + FAICAR in the cytosol. 10-Formyltetrahydrofolate:5'-phosphoribosyl-5-amino-4- (EC 2.1.2.3), no gene assigned.
- Phosphate + H+ + Deoxyinosine <-> HYXN + deoxyribose-1-phosphate in the cytosol. Deoxyinosine:orthophosphate ribosyltransferase (EC 2.4.2.1, 2.4.2.4), no gene assigned.
- H2O + AMP -> Phosphate + H+ + Adenosine in the cytosol. Adenosine 5'-monophosphate phosphohydrolase (EC 3.1.3.5, 3.1.3.5), no gene assigned.
- ATP + Adenosine -> ADP + AMP in the cytosol. ATP:adenosine 5'-phosphotransferase (EC 2.7.1.20, 2.7.1.74), no gene assigned.
- ATP + GDP <-> ADP + GTP in the cytosol. ATP:nucleoside-diphosphate phosphatransferase (EC 2.7.4.6), no gene assigned.
- ATP + NDP <-> ADP + NTP in the cytosol. ATP:nucleoside-diphosphate phosphatransferase (EC 2.7.4.6), no gene assigned.
- H2O + GTP -> PPi + GMP in the cytosol. Guanosine 5'-triphosphate pyrophosphohydrolase (EC 3.6.1.8, 3.6.1.19), no gene assigned.
- ATP + GTP -> AMP + Guanosine 5'-triphosphate,3'-diphosphate in the cytosol. ATP:GTP 3'-pyrophosphotransferase (EC 2.7.6.5), no gene assigned.
- H2O + Guanosine 5'-triphosphate,3'-diphosphate -> Phosphate + H+ + Guanosine 3',5'-bis(diphosphate) in the cytosol. Guanosine 3'-diphosphate 5'-triphosphate 5'-phosphohydrolase (EC 3.6.1.11, 3.6.1.40), no gene assigned.
- H2O + Guanosine 3',5'-bis(diphosphate) -> PPi + GDP in the cytosol. Guanosine-3',5'-bis(diphosphate) 3'-pyrophosphohydrolase (EC 3.1.7.2), no gene assigned.
- GDP + Phosphoenolpyruvate -> Pyruvate + GTP in the cytosol. GTP:pyruvate O2-phosphotransferase (EC 2.7.1.40), no gene assigned.
- GTP -> PPi + cGMP in the cytosol. GTP pyrophosphate-lyase (cyclizing) (EC 4.6.1.1, 4.6.1.2), no gene assigned.
- ATP + IDP <-> ADP + ITP in the cytosol. ATP:nucleoside-diphosphate phosphatransferase (EC 2.7.4.6), no gene assigned.
- H2O + ITP -> PPi + IMP in the cytosol. Inosine 5'-triphosphate pyrophosphohydrolase (EC 3.6.1.8, 3.6.1.19), no gene assigned.
- H2O + ADPribose -> AMP + ribose-5-phosphate in the cytosol. ADPribose ribophosphohydrolase (EC 3.6.1.13), no gene assigned.
- H2O + L-Glutamine + PRPP -> PPi + L-Glutamate + 5-Phosphoribosylamine in the cytosol. 5-Phosphoribosylamine:pyrophosphate phosphoribosyltransferase (EC 2.4.2.14), no gene assigned.
- ATP + Glycine + 5-Phosphoribosylamine -> ADP + Phosphate + H+ + GAR in the cytosol. 5-Phospho-D-ribosylamine:glycine ligase (ADP-forming) (EC 6.3.4.13), no gene assigned.
- 10-Formyltetrahydrofolate + GAR -> H+ + Tetrahydrofolate + N-Formyl-GAR in the cytosol. 10-Formyltetrahydrofolate:5'-phosphoribosylglycinamide (EC 2.1.2.2), no gene assigned.
- H2O + ATP + L-Glutamine + N-Formyl-GAR -> ADP + Phosphate + L-Glutamate + H+ + 5'-Phosphoribosylformylglycinamidine in the cytosol. 5'-Phosphoribosylformylglycinamide:L-glutamine amido-ligase (EC 6.3.5.3), no gene assigned.
- ATP + 5'-Phosphoribosylformylglycinamidine <-> ADP + Phosphate + H+ + AIR in the cytosol. 2-(Formamido)-N1-(5-phosphoribosyl)acetamidine cyclo-ligase (EC 6.3.3.1), no gene assigned.
- ATP + H2CO3 + AIR -> ADP + Phosphate + 2 H+ + 5-phosphoribosyl-5-carboxyaminoimidazole in the cytosol. 5-amino-1-(5-phospho-D-ribosyl)imidazole:carbon-dioxide ligase (EC 6.3.4.18), no gene assigned.
- H2O + XTP -> PPi + XMP in the cytosol. XTP pyrophosphohydrolase (EC 3.6.1.19), no gene assigned.
- ATP + dIDP <-> ADP + dITP in the cytosol. ATP:nucleoside-diphosphate phosphatransferase (EC 2.7.4.6), no gene assigned.
- H2O + dITP -> PPi + dIMP in the cytosol. 2'-Deoxyinosine-5'-triphosphate pyrophosphohydrolase (EC 3.6.1.19), no gene assigned.
- ATP + L-Aspartate + 5'-Phosphoribosyl-4-carboxy-5-aminoimidazole -> ADP + Phosphate + 2 H+ + SAICAR in the cytosol. 1-(5-Phosphoribosyl)-5-amino-4-carboxyimidazole:L-aspartate ligase (EC 6.3.2.6), no gene assigned.
- 5'-Phosphoribosyl-4-carboxy-5-aminoimidazole -> H+ + 5-phosphoribosyl-5-carboxyaminoimidazole in the cytosol. 5-carboxyamino-1-(5-phospho-D-ribosyl)imidazole carboxymutase (EC 5.4.99.18), no gene assigned.
- GDP + trdrd -> H2O + dGDP + trdox in the cytosol. Ribonucleotide reductase: GDP (EC 1.17.4.1), no gene assigned.
- ATP + dGDP <-> ADP + dGTP in the cytosol. ATP:nucleoside-diphosphate phosphatransferase (EC 2.7.4.6), no gene assigned.
- H2O + dGTP -> PPi + dGMP in the cytosol. 2'-Deoxyguanosine 5'-triphosphate pyrophosphohydrolase (EC 3.6.1.19), no gene assigned.
- H2O + dGMP -> Phosphate + H+ + Deoxyguanosine in the cytosol. 2'-Deoxyguanosine 5'-monophosphate phosphohydrolase (EC 3.1.3.5, 3.1.3.5), no gene assigned.
- H+ + Deoxyguanosine + Triphosphate -> H2O + dGTP in the cytosol. dGTP triphosphohydrolase (EC 3.1.5.1), no gene assigned.
- ATP + dGMP <-> ADP + dGDP in the cytosol. ATP:(d)GMP phosphotransferase (EC 2.7.4.12, 2.7.4.8), no gene assigned.
- Phosphoenolpyruvate + dGDP -> Pyruvate + dGTP in the cytosol. dATP:pyruvate O2-phosphotransferase (EC 2.7.1.40), no gene assigned.
- GTP + trdrd -> H2O + dGTP + trdox in the cytosol. Ribonucleotide reductase: GTP (EC 1.17.4.2), no gene assigned.

Subsystem: Purine metabolism